trehalose degradation I (low osmolarity) in an organism or community that the file does not name
Subsystem of filtered-Reactions.tbl (DriesClose/Validation-PaRMMoSaHN), a genome-scale metabolic model of an organism or community that the file does not name. It holds 5 reactions and 6 genes.

reaction | equation | compartment | EC | gene rule | PMID
alpha,alpha-Trehalose-6-phosphate phosphoglucohydrolase | H2O + Trehalose 6-phosphate → D-Glucose + D-glucose-6-phosphate | cytosol | 3.2.1.93 | HFBJIN_04085 or HFBJIN_07795 or HFBJIN_12075 or HFBJIN_24085 | -
ATP:D-glucose 6-phosphotransferase | ATP + D-Glucose → H+ + ADP + D-glucose-6-phosphate | cytosol | 2.7.1.1, 2.7.1.2 | HFBJIN_24080 or HFBJIN_24985 | -
R06113 | H2O + Trehalose 6-phosphate → beta-D-Glucose + beta-D-Glucose 6-phosphate | cytosol | 3.2.1.93 | HFBJIN_04085 or HFBJIN_07795 or HFBJIN_12075 or HFBJIN_24085 | -
ATP:beta-D-glucose 6-phosphotransferase | beta-D-Glucose + ATP → H+ + ADP + beta-D-Glucose 6-phosphate | cytosol | 2.7.1.1, 2.7.1.2 | HFBJIN_24080 or HFBJIN_24985 | -
ATP:alpha-D-glucose 6-phosphotransferase | ATP + ALPHA-D-GLUCOSE → H+ + ADP + 6-O-phosphonato-alpha-D-glucopyranose | cytosol | 2.7.1.1, 2.7.1.2 | HFBJIN_24080 or HFBJIN_24985 | -

Genes: HFBJIN_24080, HFBJIN_24985, HFBJIN_04085, HFBJIN_07795, HFBJIN_12075, HFBJIN_24085